AGORA2 Escherichia coli O104 H4 str 11 4404: Glycerophospholipid metabolism (part 1 of 2)
Organism: Escherichia coli O104 H4 str 11 4404
205 reactions and 76 genes.

1. 2-Acyl-1-(1-alkenyl)-sn-glycero-3-phosphate hydrolase
   2-Acyl-1-(1-Alkenyl)-Sn-Glycero-3-Phosphate + H2O <-> 1-Alkenyl-2-acylglycerol + 2 H+ + phosphate  (cytosol)
   Genes: WP_001299673.1

2. CDPcholine:1-alkenyl-2-acylglycerol cholinephosphotransferase
   1-Alkenyl-2-acylglycerol + CDPcholine <-> Choline plasmalogen + CMP + H+  (cytosol)
   Genes: WP_001297350.1

3. Acetyl-CoA:1-alkyl-sn-glycero-3-phosphate 2-O-acetyltransferase
   1-alkyl-sn-glycerol 3-phosphate(1-) + Acetyl-CoA + H+ <-> 2-Acetyl-1-alkyl-sn-glycero-3-phosphate + CoA  (cytosol)
   Genes: EUHG_RS23995 or WP_000989416.1

4. 14-methyl-hexa-decanoyl-ACP[acyl-carrier-protein] transferase, EC 2.3.1.180
   14-methyl-hexa-decanoyl-ACP + CoA <-> acyl carrier protein + fa12coa,Anteiso-C17:0 CoA Anteisoheptadecanoyl-CoA  (cytosol)
   Genes: EUHG_RS03275 or WP_000191371.1

5. 2-methylbutanoyl-CoA[acyl-carrier-protein] transferase, EC 2.3.1.180
   2-methylbutanoyl-CoA(4-) + acyl carrier protein <-> 2-methylbutanoyl-ACP,2-methylbutyryl-ACP + CoA  (cytosol)
   Genes: WP_000191371.1 or EUHG_RS03275

6. 12-methyl-tetra-decanoyl-ACP[acyl-carrier-protein] transferase, EC 2.3.1.180
   12-methyl-tetra-decanoyl-ACP + CoA <-> acyl carrier protein + fa4coa,Anteiso-C15:0 CoA Anteisopentadecanoyl-CoA  (cytosol)
   Genes: WP_000191371.1 or EUHG_RS03275

7. 2-methylpropionyl-CoA[acyl-carrier-protein] transferase, EC 2.3.1.180
   acyl carrier protein + isobutyryl-CoA(4-) <-> 2-methylpropionyl-ACP,isobutyryl-ACP + CoA  (cytosol)
   Genes: EUHG_RS03275 or WP_000191371.1

8. 14-methyl-pentadecanoyl-ACP[acyl-carrier-protein] transferase, EC 2.3.1.180
   14-methyl-pentadecanoyl-ACP + CoA <-> acyl carrier protein + fa6coa,Iso-C16:0 CoA Isohexadecanoyl-CoA  (cytosol)
   Genes: EUHG_RS03275 or WP_000191371.1

9. 15-methyl-hexa-decanoyl-ACP[acyl-carrier-protein] transferase, EC 2.3.1.180
   15-methyl-hexa-decanoyl-ACP + CoA <-> acyl carrier protein + fa11coa, Iso-C17:0 CoA Isoheptadecanoyl-CoA  (cytosol)
   Genes: WP_000191371.1 or EUHG_RS03275

10. 13-methyl-tetra-decanoyl-ACP[acyl-carrier-protein] transferase, EC 2.3.1.180
   13-methyl-tetra-decanoyl-ACP + CoA <-> acyl carrier protein + fa3coa,Iso-C15:0 CoA Isopentadecanoyl-CoA  (cytosol)
   Genes: EUHG_RS03275 or WP_000191371.1

11. 12-methyl-tridecanoyl-ACP[acyl-carrier-protein] transferase, EC 2.3.1.180
   12-methyl-tridecanoyl-ACP + CoA <-> acyl carrier protein + fa1coa,Iso-C14:0 CoA Isotetradecanoyl-CoA  (cytosol)
   Genes: WP_000191371.1 or EUHG_RS03275

12. 3-methylbutanoyl-CoA[acyl-carrier-protein] transferase, EC 2.3.1.180
   acyl carrier protein + Isovaleryl-CoA <-> 3-methylbutanoyl-ACP,isovaleryl-ACP + CoA  (cytosol)
   Genes: WP_000191371.1 or EUHG_RS03275

13. hexadecanoyl-ACP[acyl-carrier-protein] transferase, EC 2.3.1.180
   CoA + Palmitoyl-ACP (n-C16:0ACP) <-> acyl carrier protein + Palmitoyl-CoA (n-C16:0CoA)  (cytosol)
   Genes: WP_000191371.1 or EUHG_RS03275

14. stearyl-ACP[acyl-carrier-protein] transferase, EC 2.3.1.180
   CoA + Octadecanoyl-ACP (n-C18:0ACP) <-> acyl carrier protein + Stearoyl-CoA (n-C18:0CoA)  (cytosol)
   Genes: WP_000191371.1 or EUHG_RS03275

15. tetradecanoyl-ACP[acyl-carrier-protein] transferase, EC 2.3.1.180
   CoA + Myristoyl-ACP (n-C14:0ACP) <-> acyl carrier protein + Tetradecanoyl-CoA (n-C14:0CoA)  (cytosol)
   Genes: EUHG_RS03275 or WP_000191371.1

16. myristoyl-1-acylglycerol-3-phosphate O-acyltransferase, EC 2.3.1.51
   1-tetradecanoyl-sn-glycerol 3-phosphate + Tetradecanoyl-CoA (n-C14:0CoA) -> CoA + 1,2-ditetradecanoyl-sn-glycerol 3-phosphate  (cytosol)
   Genes: WP_000965703.1 or EUHG_RS16915

17. CDP-diacylglycerol synthetase (n-C14:0), EC 2.7.7.41
   CTP + H+ + 1,2-ditetradecanoyl-sn-glycerol 3-phosphate -> CDP-1,2-ditetradecanoylglycerol + Diphosphate  (cytosol)
   Genes: EUHG_RS01700 or EUHG_RS08710 or WP_000922446.1

18. CDP-Diacylglycerol pyrophostatase (n-C14:0), EC 3.6.1.26
   CDP-1,2-ditetradecanoylglycerol + H2O -> CMP + 2 H+ + 1,2-ditetradecanoyl-sn-glycerol 3-phosphate  (cytosol)
   Genes: WP_000708998.1 or EUHG_RS12120

19. Phosphatidylglycerol synthase (n-C14:0), EC 2.7.8.5
   CDP-1,2-ditetradecanoylglycerol + Glycerol 3-phosphate -> CMP + H+ + Phosphatidylglycerophosphate (ditetradecanoyl, n-C14:0)  (cytosol)
   Genes: EUHG_RS01705 or WP_001160187.1 or EUHG_RS22850

20. phosphatidylglycerol phosphate phosphatase (n-C14:0), EC 3.1.3.27
   H2O + Phosphatidylglycerophosphate (ditetradecanoyl, n-C14:0) -> Phosphatidylglycerol (ditetradecanoyl, n-C14:0) + phosphate  (cytosol)
   Genes: (EUHG_RS07465 or WP_000154044.1) or (EUHG_RS02190 or WP_001256538.1)

21. myristoyl-cardiolipin synthase, EC 2.7.8.-
   2 Phosphatidylglycerol (ditetradecanoyl, n-C14:0) <-> cardiolipin (tetratetradecanoyl, n-C14:0) + Glycerol  (cytosol)
   Genes: EUHG_RS05485 or EUHG_RS02610

22. palmitoyl-cardiolipin synthase, EC 2.7.8.-
   2 Phosphatidylglycerol (dihexadecanoyl, n-C16:0) <-> cardiolipin (tetrahexadecanoyl, n-C16:0) + Glycerol  (cytosol)
   Genes: EUHG_RS05485 or EUHG_RS02610

23. stearoyl-cardiolipin synthase, EC 2.7.8.-
   2 Phosphatidylglycerol (dioctadecanoyl, n-C18:0) <-> cardiolipin (tetraoctadecanoyl, n-C18:0) + Glycerol  (cytosol)
   Genes: EUHG_RS02610 or EUHG_RS05485

24. anteisopentadecanoyl-cardiolipin synthase, EC 2.7.8.-
   2 Phosphatidylglycerol (12-methyl-tetradecanoyl, anteiso-C15) <-> cardiolipin (12-methyl-tetradecanoyl, anteiso-C15) + Glycerol  (cytosol)
   Genes: EUHG_RS02610 or EUHG_RS05485

25. anteisoheptadecanoyl-cardiolipin synthase, EC 2.7.8.-
   2 Phosphatidylglycerol (14-methyl-hexadecanoyl, anteiso-C17) <-> cardiolipin (14-methyl-hexadecanoyl, anteiso-C17) + Glycerol  (cytosol)
   Genes: EUHG_RS02610 or EUHG_RS05485

26. isotetradecanoyl-cardiolipin synthase, EC 2.7.8.-
   2 Phosphatidylglycerol (12-methyltridecanoyl, iso-C14) <-> cardiolipin (12-methyl-tridecanoyl, iso-C14) + Glycerol  (cytosol)
   Genes: EUHG_RS05485 or EUHG_RS02610

27. isopentadecanoyl-cardiolipin synthase, EC 2.7.8.-
   2 Phosphatidylglycerol (13-methyltetradecanoyl, iso-C15) <-> cardiolipin (13-methyl-tetradecanoyl, iso-C15) + Glycerol  (cytosol)
   Genes: EUHG_RS05485 or EUHG_RS02610

28. isohexadecanoyl-cardiolipin synthase, EC 2.7.8.-
   2 Phosphatidylglycerol (14-methylpentadecanoyl, iso-C16) <-> cardiolipin (14-methyl-pentadecanoyl, iso-C16) + Glycerol  (cytosol)
   Genes: EUHG_RS05485 or EUHG_RS02610

29. isoheptadecanoyl-cardiolipin synthase, EC 2.7.8.-
   2 Phosphatidylglycerol (15-methyl-hexadecanoyl, iso-C17) <-> cardiolipin (15-methyl-hexadecanoyl, iso-C17) + Glycerol  (cytosol)
   Genes: EUHG_RS02610 or EUHG_RS05485

30. Glycerol dehydrogenase, EC 1.1.1.6
   Glycerol + NAD+ -> glycerone + H+ + NADH  (cytosol)
   Genes: (WP_000349589.1 or EUHG_RS11980 or EUHG_RS06645) or (EUHG_RS11980 or WP_000349589.1 or EUHG_RS06645)

31. Glycerol Kinase, EC 2.7.1.30
   ATP + Glycerol -> ADP + Glycerol 3-phosphate + H+  (cytosol)
   Genes: EUHG_RS12080 or WP_000136788.1

32. glycerol-3-phosphate acyltransferase (C12:0), EC 2.3.1.15
   Dodecanoyl-ACP (n-C12:0ACP) + Glycerol 3-phosphate -> 1-acyl-sn-glycerol 3-phosphate(2-) + acyl carrier protein  (cytosol)
   Genes: (EUHG_RS11475 or WP_001272796.1) or (EUHG_RS16735 and EUHG_RS03285)

33. 1-tetradecanoyl-sn-glycerol 3-phosphate O-acyltransferase (n-C12:0), EC 2.3.1.51
   1-acyl-sn-glycerol 3-phosphate(2-) + Dodecanoyl-ACP (n-C12:0ACP) -> acyl carrier protein + 1,2-didodecanoyl-sn-glycerol 3-phosphate  (cytosol)
   Genes: EUHG_RS16915 or WP_000965703.1

34. CDP-diacylglycerol synthetase (n-C12:0), EC 2.7.7.41
   CTP + H+ + 1,2-didodecanoyl-sn-glycerol 3-phosphate -> CDP-1,2-didodecanoylglycerol + Diphosphate  (cytosol)
   Genes: EUHG_RS08710 or EUHG_RS01700 or WP_000922446.1

35. CDP-Diacylglycerol pyrophostatase (n-C12:0), EC 3.6.1.26
   CDP-1,2-didodecanoylglycerol + H2O -> CMP + 2 H+ + 1,2-didodecanoyl-sn-glycerol 3-phosphate  (cytosol)
   Genes: EUHG_RS12120 or WP_000708998.1

36. Phosphatidylglycerol synthase (n-C12:0), EC 2.7.8.5
   CDP-1,2-didodecanoylglycerol + Glycerol 3-phosphate -> CMP + H+ + Phosphatidylglycerophosphate (didodecanoyl, n-C12:0)  (cytosol)
   Genes: WP_001160187.1 or EUHG_RS22850 or EUHG_RS01705

37. phosphatidylglycerol phosphate phosphatase (n-C14:0), EC 3.1.3.27
   H2O + Phosphatidylglycerophosphate (didodecanoyl, n-C12:0) -> Phosphatidylglycerol (didodecanoyl, n-C12:0) + phosphate  (cytosol)
   Genes: (WP_000154044.1 or EUHG_RS07465) or (WP_001256538.1 or EUHG_RS02190)

38. Phosphatidylserine syntase (n-C12:0), EC 2.7.8.8
   CDP-1,2-didodecanoylglycerol + L-serine -> CMP + H+ + phosphatidylserine (didodecanoyl, n-C12:0)  (cytosol)
   Genes: EUHG_RS19395

39. Phosphatidylserine decarboxylase (n-C12:0), EC 4.1.1.65
   H+ + phosphatidylserine (didodecanoyl, n-C12:0) -> CO2 + phosphatidylethanolamine (didodecanoyl, n-C12:0)  (cytosol)
   Genes: EUHG_RS10735

40. Lysophospholipase L1 (2-acylglycerophosphotidate, n-C12:0), EC 3.1.1.5
   1-acyl-sn-glycerol 3-phosphate(2-) + H2O -> laurate + Glycerol 3-phosphate + H+  (cytosol)
   Genes: EUHG_RS12585 or WP_000487654.1

41. glycerol-3-phosphate acyltransferase (C14:0), EC 2.3.1.15
   Glycerol 3-phosphate + Myristoyl-ACP (n-C14:0ACP) -> 1-tetradecanoyl-sn-glycerol 3-phosphate + acyl carrier protein  (cytosol)
   Genes: (EUHG_RS11475 or WP_001272796.1) or (EUHG_RS16735 and EUHG_RS03285)

42. 1-tetradecanoyl-sn-glycerol 3-phosphate O-acyltransferase (n-C14:0), EC 2.3.1.51
   1-tetradecanoyl-sn-glycerol 3-phosphate + Myristoyl-ACP (n-C14:0ACP) -> acyl carrier protein + 1,2-ditetradecanoyl-sn-glycerol 3-phosphate  (cytosol)
   Genes: WP_000965703.1 or EUHG_RS16915

43. Lysophospholipase L1 (2-acylglycerophosphotidate, n-C14:0), EC 3.1.1.5
   1-tetradecanoyl-sn-glycerol 3-phosphate + H2O -> Glycerol 3-phosphate + H+ + tetradecanoate (n-C14:0)  (cytosol)
   Genes: WP_000487654.1 or EUHG_RS12585

44. glycerol-3-phosphate acyltransferase (C14:1), EC 2.3.1.15
   Glycerol 3-phosphate + cis-tetradec-7-enoyl-[acyl-carrier protein] (n-C14:1) -> 1-tetradec-7-enoyl-sn-glycerol 3-phosphate + acyl carrier protein  (cytosol)
   Genes: (EUHG_RS11475 or WP_001272796.1) or (EUHG_RS16735 and EUHG_RS03285)

45. 1-tetradec-7-enoyl-sn-glycerol 3-phosphate O-acyltransferase (n-C14:1), EC 2.3.1.51
   1-tetradec-7-enoyl-sn-glycerol 3-phosphate + cis-tetradec-7-enoyl-[acyl-carrier protein] (n-C14:1) -> acyl carrier protein + 1,2-ditetradec-7-enoyl-sn-glycerol 3-phosphate  (cytosol)
   Genes: EUHG_RS16915 or WP_000965703.1

46. CDP-diacylglycerol synthetase (n-C14:1), EC 2.7.7.41
   CTP + H+ + 1,2-ditetradec-7-enoyl-sn-glycerol 3-phosphate -> CDP-1,2-ditetradec-7-enoylglycerol + Diphosphate  (cytosol)
   Genes: WP_000922446.1 or EUHG_RS08710 or EUHG_RS01700

47. CDP-Diacylglycerol pyrophostatase (n-C14:1), EC 3.6.1.26
   CDP-1,2-ditetradec-7-enoylglycerol + H2O -> CMP + 2 H+ + 1,2-ditetradec-7-enoyl-sn-glycerol 3-phosphate  (cytosol)
   Genes: WP_000708998.1 or EUHG_RS12120

48. Phosphatidylglycerol synthase (n-C14:1), EC 2.7.8.5
   CDP-1,2-ditetradec-7-enoylglycerol + Glycerol 3-phosphate -> CMP + H+ + Phosphatidylglycerophosphate (ditetradec-7-enoyl, n-C14:1)  (cytosol)
   Genes: WP_001160187.1 or EUHG_RS22850 or EUHG_RS01705

49. phosphatidylglycerol phosphate phosphatase (n-C14:1), EC 3.1.3.27
   H2O + Phosphatidylglycerophosphate (ditetradec-7-enoyl, n-C14:1) -> Phosphatidylglycerol (ditetradec-7-enoyl, n-C14:1) + phosphate  (cytosol)
   Genes: (WP_000154044.1 or EUHG_RS07465) or (WP_001256538.1 or EUHG_RS02190)

50. Phosphatidylserine syntase (n-C14:1), EC 2.7.8.8
   CDP-1,2-ditetradec-7-enoylglycerol + L-serine -> CMP + H+ + phosphatidylserine (ditetradec-7-enoyl, n-C14:1)  (cytosol)
   Genes: EUHG_RS19395

51. Phosphatidylserine decarboxylase (n-C14:1), EC 4.1.1.65
   H+ + phosphatidylserine (ditetradec-7-enoyl, n-C14:1) -> CO2 + phosphatidylethanolamine (ditetradec-7-enoyl, n-C14:1)  (cytosol)
   Genes: EUHG_RS10735

52. Lysophospholipase L1 (2-acylglycerophosphotidate, n-C14:1), EC 3.1.1.5
   1-tetradec-7-enoyl-sn-glycerol 3-phosphate + H2O -> Glycerol 3-phosphate + H+ + tetradecenoate (n-C14:1)  (cytosol)
   Genes: EUHG_RS12585 or WP_000487654.1

53. glycerol-3-phosphate acyltransferase (C16:0), EC 2.3.1.15
   Glycerol 3-phosphate + Palmitoyl-ACP (n-C16:0ACP) -> 1-hexadecanoyl-sn-glycerol 3-phosphate + acyl carrier protein  (cytosol)
   Genes: (EUHG_RS11475 or WP_001272796.1) or (EUHG_RS16735 and EUHG_RS03285)

54. palmitoyl-1-acylglycerol-3-phosphate O-acyltransferase, EC 2.3.1.51
   1-hexadecanoyl-sn-glycerol 3-phosphate + Palmitoyl-CoA (n-C16:0CoA) -> CoA + 1,2-dihexadecanoyl-sn-glycerol 3-phosphate  (cytosol)
   Genes: WP_000965703.1 or EUHG_RS16915

55. CDP-diacylglycerol synthetase (n-C16:0), EC 2.7.7.41
   CTP + H+ + 1,2-dihexadecanoyl-sn-glycerol 3-phosphate -> CDP-1,2-dihexadecanoylglycerol + Diphosphate  (cytosol)
   Genes: WP_000922446.1 or EUHG_RS01700 or EUHG_RS08710

56. CDP-Diacylglycerol pyrophostatase (n-C16:0), EC 3.6.1.26
   CDP-1,2-dihexadecanoylglycerol + H2O -> CMP + 2 H+ + 1,2-dihexadecanoyl-sn-glycerol 3-phosphate  (cytosol)
   Genes: WP_000708998.1 or EUHG_RS12120

57. Phosphatidylglycerol synthase (n-C16:0), EC 2.7.8.5
   CDP-1,2-dihexadecanoylglycerol + Glycerol 3-phosphate -> CMP + H+ + Phosphatidylglycerophosphate (dihexadecanoyl, n-C16:0)  (cytosol)
   Genes: WP_001160187.1 or EUHG_RS22850 or EUHG_RS01705

58. phosphatidylglycerol phosphate phosphatase (n-C16:0), EC 3.1.3.27
   H2O + Phosphatidylglycerophosphate (dihexadecanoyl, n-C16:0) -> Phosphatidylglycerol (dihexadecanoyl, n-C16:0) + phosphate  (cytosol)
   Genes: (EUHG_RS07465 or WP_000154044.1) or (WP_001256538.1 or EUHG_RS02190)

59. Phosphatidylserine syntase (n-C16:0), EC 2.7.8.8
   CDP-1,2-dihexadecanoylglycerol + L-serine -> CMP + H+ + phosphatidylserine (dihexadecanoyl, n-C16:0)  (cytosol)
   Genes: EUHG_RS19395

60. Phosphatidylserine decarboxylase (n-C16:0), EC 4.1.1.65
   H+ + phosphatidylserine (dihexadecanoyl, n-C16:0) -> CO2 + phosphatidylethanolamine (dihexadecanoyl, n-C16:0)  (cytosol)
   Genes: EUHG_RS10735

61. 1-hexadecanoyl-sn-glycerol 3-phosphate O-acyltransferase (n-C16:0), EC 2.3.1.51
   1-hexadecanoyl-sn-glycerol 3-phosphate + Palmitoyl-ACP (n-C16:0ACP) -> acyl carrier protein + 1,2-dihexadecanoyl-sn-glycerol 3-phosphate  (cytosol)
   Genes: WP_000965703.1 or EUHG_RS16915

62. Lysophospholipase L1 (2-acylglycerophosphotidate, n-C16:0), EC 3.1.1.5
   1-hexadecanoyl-sn-glycerol 3-phosphate + H2O -> Glycerol 3-phosphate + H+ + Hexadecanoate (n-C16:0)  (cytosol)
   Genes: WP_000487654.1 or EUHG_RS12585

63. glycerol-3-phosphate acyltransferase (C16:1), EC 2.3.1.15
   Glycerol 3-phosphate + cis-hexadec-9-enoyl-[acyl-carrier protein] (n-C16:1) -> 1-hexadec-9-enoyl-sn-glycerol 3-phosphate + acyl carrier protein  (cytosol)
   Genes: (WP_001272796.1 or EUHG_RS11475) or (EUHG_RS03285 and EUHG_RS16735)

64. 1-hexadec-7-enoyl-sn-glycerol 3-phosphate O-acyltransferase (n-C16:1), EC 2.3.1.51
   1-hexadec-9-enoyl-sn-glycerol 3-phosphate + cis-hexadec-9-enoyl-[acyl-carrier protein] (n-C16:1) -> acyl carrier protein + 1,2-dihexadec-9-enoyl-sn-glycerol 3-phosphate  (cytosol)
   Genes: WP_000965703.1 or EUHG_RS16915

65. CDP-diacylglycerol synthetase (n-C16:1), EC 2.7.7.41
   CTP + H+ + 1,2-dihexadec-9-enoyl-sn-glycerol 3-phosphate -> CDP-1,2-dihexadec-9-enoylglycerol + Diphosphate  (cytosol)
   Genes: WP_000922446.1 or EUHG_RS01700 or EUHG_RS08710

66. CDP-Diacylglycerol pyrophostatase (n-C16:1), EC 3.6.1.26
   CDP-1,2-dihexadec-9-enoylglycerol + H2O -> CMP + 2 H+ + 1,2-dihexadec-9-enoyl-sn-glycerol 3-phosphate  (cytosol)
   Genes: WP_000708998.1 or EUHG_RS12120

67. Phosphatidylglycerol synthase (n-C16:1), EC 2.7.8.5
   CDP-1,2-dihexadec-9-enoylglycerol + Glycerol 3-phosphate -> CMP + H+ + Phosphatidylglycerophosphate (dihexadec-9-enoyl, n-C16:1)  (cytosol)
   Genes: EUHG_RS01705 or EUHG_RS22850 or WP_001160187.1

68. phosphatidylglycerol phosphate phosphatase (n-C16:1), EC 3.1.3.27
   H2O + Phosphatidylglycerophosphate (dihexadec-9-enoyl, n-C16:1) -> Phosphatidylglycerol (dihexadec-9-enoyl, n-C16:1) + phosphate  (cytosol)
   Genes: (EUHG_RS07465 or WP_000154044.1) or (EUHG_RS02190 or WP_001256538.1)

69. Phosphatidylserine syntase (n-C16:1), EC 2.7.8.8
   CDP-1,2-dihexadec-9-enoylglycerol + L-serine -> CMP + H+ + phosphatidylserine (dihexadec-9-enoyl, n-C16:1)  (cytosol)
   Genes: EUHG_RS19395

70. Phosphatidylserine decarboxylase (n-C16:1), EC 4.1.1.65
   H+ + phosphatidylserine (dihexadec-9-enoyl, n-C16:1) -> CO2 + phosphatidylethanolamine (dihexadec-9enoyl, n-C16:1)  (cytosol)
   Genes: EUHG_RS10735

71. Lysophospholipase L1 (2-acylglycerophosphotidate, n-C16:1), EC 3.1.1.5
   1-hexadec-9-enoyl-sn-glycerol 3-phosphate + H2O -> Glycerol 3-phosphate + H+ + Hexadecenoate (n-C16:1)  (cytosol)
   Genes: WP_000487654.1 or EUHG_RS12585

72. glycerol-3-phosphate acyltransferase (C18:0), EC 2.3.1.15
   Glycerol 3-phosphate + Octadecanoyl-ACP (n-C18:0ACP) -> 1-octadecanoyl-sn-glycerol 3-phosphate + acyl carrier protein  (cytosol)
   Genes: (EUHG_RS11475 or WP_001272796.1) or (EUHG_RS16735 and EUHG_RS03285)

73. stearoyl-1-acylglycerol-3-phosphate O-acyltransferase, EC 2.3.1.51
   1-octadecanoyl-sn-glycerol 3-phosphate + Stearoyl-CoA (n-C18:0CoA) -> CoA + 1,2-dioctadecanoyl-sn-glycerol 3-phosphate  (cytosol)
   Genes: EUHG_RS16915 or WP_000965703.1

74. CDP-diacylglycerol synthetase (n-C18:0), EC 2.7.7.41
   CTP + H+ + 1,2-dioctadecanoyl-sn-glycerol 3-phosphate -> CDP-1,2-dioctadecanoylglycerol + Diphosphate  (cytosol)
   Genes: WP_000922446.1 or EUHG_RS01700 or EUHG_RS08710

75. CDP-Diacylglycerol pyrophostatase (n-C18:0), EC 3.6.1.26
   CDP-1,2-dioctadecanoylglycerol + H2O -> CMP + 2 H+ + 1,2-dioctadecanoyl-sn-glycerol 3-phosphate  (cytosol)
   Genes: WP_000708998.1 or EUHG_RS12120

76. Phosphatidylglycerol synthase (n-C18:0), EC 2.7.8.5
   CDP-1,2-dioctadecanoylglycerol + Glycerol 3-phosphate -> CMP + H+ + Phosphatidylglycerophosphate (dioctadecanoyl, n-C18:0)  (cytosol)
   Genes: EUHG_RS01705 or EUHG_RS22850 or WP_001160187.1

77. phosphatidylglycerol phosphate phosphatase (n-C18:0), EC 3.1.3.27
   H2O + Phosphatidylglycerophosphate (dioctadecanoyl, n-C18:0) -> Phosphatidylglycerol (dioctadecanoyl, n-C18:0) + phosphate  (cytosol)
   Genes: (EUHG_RS07465 or WP_000154044.1) or (WP_001256538.1 or EUHG_RS02190)

78. Phosphatidylserine syntase (n-C18:0), EC 2.7.8.8
   CDP-1,2-dioctadecanoylglycerol + L-serine -> CMP + H+ + phosphatidylserine (dioctadecanoyl, n-C18:0)  (cytosol)
   Genes: EUHG_RS19395

79. Phosphatidylserine decarboxylase (n-C18:0), EC 4.1.1.65
   H+ + phosphatidylserine (dioctadecanoyl, n-C18:0) -> CO2 + phosphatidylethanolamine (dioctadecanoyl, n-C18:0)  (cytosol)
   Genes: EUHG_RS10735

80. 1-octadecanoyl-sn-glycerol 3-phosphate O-acyltransferase (n-C18:0), EC 2.3.1.51
   1-octadecanoyl-sn-glycerol 3-phosphate + Octadecanoyl-ACP (n-C18:0ACP) -> acyl carrier protein + 1,2-dioctadecanoyl-sn-glycerol 3-phosphate  (cytosol)
   Genes: WP_000965703.1 or EUHG_RS16915

81. Lysophospholipase L1 (2-acylglycerophosphotidate, n-C18:0), EC 3.1.1.5
   1-octadecanoyl-sn-glycerol 3-phosphate + H2O -> Glycerol 3-phosphate + H+ + octadecanoate (n-C18:0)  (cytosol)
   Genes: WP_000487654.1 or EUHG_RS12585

82. glycerol-3-phosphate acyltransferase (C18:1), EC 2.3.1.15
   Glycerol 3-phosphate + cis-octadec-11-enoyl-[acyl-carrier protein] (n-C18:1) -> 1-octadec-11-enoyl-sn-glycerol 3-phosphate + acyl carrier protein  (cytosol)
   Genes: (WP_001272796.1 or EUHG_RS11475) or (EUHG_RS16735 and EUHG_RS03285)

83. 1-octadec-7-enoyl-sn-glycerol 3-phosphate O-acyltransferase (n-C18:1), EC 2.3.1.51
   1-octadec-11-enoyl-sn-glycerol 3-phosphate + cis-octadec-11-enoyl-[acyl-carrier protein] (n-C18:1) -> acyl carrier protein + 1,2-dioctadec-11-enoyl-sn-glycerol 3-phosphate  (cytosol)
   Genes: WP_000965703.1 or EUHG_RS16915

84. CDP-diacylglycerol synthetase (n-C18:1), EC 2.7.7.41
   CTP + H+ + 1,2-dioctadec-11-enoyl-sn-glycerol 3-phosphate -> CDP-1,2-dioctadec-11-enoylglycerol + Diphosphate  (cytosol)
   Genes: WP_000922446.1 or EUHG_RS08710 or EUHG_RS01700

85. CDP-Diacylglycerol pyrophostatase (n-C18:1), EC 3.6.1.26
   CDP-1,2-dioctadec-11-enoylglycerol + H2O -> CMP + 2 H+ + 1,2-dioctadec-11-enoyl-sn-glycerol 3-phosphate  (cytosol)
   Genes: WP_000708998.1 or EUHG_RS12120

86. Phosphatidylglycerol synthase (n-C18:1), EC 2.7.8.5
   CDP-1,2-dioctadec-11-enoylglycerol + Glycerol 3-phosphate -> CMP + H+ + Phosphatidylglycerophosphate (dioctadec-11-enoyl, n-C18:1)  (cytosol)
   Genes: WP_001160187.1 or EUHG_RS22850 or EUHG_RS01705

87. phosphatidylglycerol phosphate phosphatase (n-C18:1), EC 3.1.3.27
   H2O + Phosphatidylglycerophosphate (dioctadec-11-enoyl, n-C18:1) -> Phosphatidylglycerol (dioctadec-11-enoyl, n-C18:1) + phosphate  (cytosol)
   Genes: (WP_000154044.1 or EUHG_RS07465) or (EUHG_RS02190 or WP_001256538.1)

88. Phosphatidylserine syntase (n-C18:1), EC 2.7.8.8
   CDP-1,2-dioctadec-11-enoylglycerol + L-serine -> CMP + H+ + phosphatidylserine (dioctadec-11-enoyl, n-C18:1)  (cytosol)
   Genes: EUHG_RS19395

89. Phosphatidylserine decarboxylase (n-C18:1), EC 4.1.1.65
   H+ + phosphatidylserine (dioctadec-11-enoyl, n-C18:1) -> CO2 + phosphatidylethanolamine (dioctadec-11-enoyl, n-C18:1)  (cytosol)
   Genes: EUHG_RS10735

90. Lysophospholipase L1 (2-acylglycerophosphotidate, n-C18:1), EC 3.1.1.5
   1-octadec-11-enoyl-sn-glycerol 3-phosphate + H2O -> Glycerol 3-phosphate + H+ + octadecenoate (n-C18:1)  (cytosol)
   Genes: WP_000487654.1 or EUHG_RS12585

91. anteisopentadecanoyl-glycerol-3-phosphate O-acyltransferase, EC 2.3.1.15
   fa4coa,Anteiso-C15:0 CoA Anteisopentadecanoyl-CoA + Glycerol 3-phosphate + H+ -> 1-anteisopentadecanoyl-sn-glycerol 3-phosphate (12-methyl-tetradecanoyl, anteiso-C15) + CoA  (cytosol)
   Genes: (WP_001272796.1 or EUHG_RS11475) or (EUHG_RS03285 and EUHG_RS16735)

92. anteisopentadecanoyl-1-acylglycerol-3-phosphate O-acyltransferase, EC 2.3.1.51
   1-anteisopentadecanoyl-sn-glycerol 3-phosphate (12-methyl-tetradecanoyl, anteiso-C15) + fa4coa,Anteiso-C15:0 CoA Anteisopentadecanoyl-CoA -> CoA + H+ + 1,2-dianteisopentadecanoyl-sn-glycerol 3-phosphate (12-methyl-tetradecanoyl, anteiso-C15)  (cytosol)
   Genes: WP_000965703.1 or EUHG_RS16915

93. anteisopentadecanoyl-phosphatidate cytidylyltransferase, EC 2.7.7.41
   CTP + H+ + 1,2-dianteisopentadecanoyl-sn-glycerol 3-phosphate (12-methyl-tetradecanoyl, anteiso-C15) -> CDP-1,2-dianteisopentadecanoylglycerol (12-methyl-tetradecanoyl, anteiso-C15) + Diphosphate  (cytosol)
   Genes: EUHG_RS01700 or EUHG_RS08710 or WP_000922446.1

94. anteisopentadecanoyl-CDPdiacylglycerolsn-glycerol-3-phosphate 3-phosphatidyltransferase, EC 2.7.8.5
   CDP-1,2-dianteisopentadecanoylglycerol (12-methyl-tetradecanoyl, anteiso-C15) + Glycerol 3-phosphate -> CMP + H+ + Phosphatidylglycerophosphate (12-methyl-tetradecanoyl, anteiso-C15)  (cytosol)
   Genes: WP_001160187.1 or EUHG_RS22850 or EUHG_RS01705

95. anteisopentadecanoyl-Phosphatidylglycerophosphate phosphohydrolase, EC 3.1.3.27
   H2O + Phosphatidylglycerophosphate (12-methyl-tetradecanoyl, anteiso-C15) -> Phosphatidylglycerol (12-methyl-tetradecanoyl, anteiso-C15) + phosphate  (cytosol)
   Genes: (WP_000154044.1 or EUHG_RS07465) or (EUHG_RS02190 or WP_001256538.1)

96. anteisopentadecanoyl-CDPdiacylglycerol-serine O-phosphatidyltransferase, EC 2.7.8.8
   CDP-1,2-dianteisopentadecanoylglycerol (12-methyl-tetradecanoyl, anteiso-C15) + L-serine -> CMP + H+ + Phosphatidylserine (12-methyl-tetradecanoyl, anteiso-C15)  (cytosol)
   Genes: EUHG_RS19395

97. anteisopentadecanoyl-phosphatidylserine decarboxylase, EC 4.1.1.65
   H+ + Phosphatidylserine (12-methyl-tetradecanoyl, anteiso-C15) -> CO2 + Phosphatidylethanolamine (12-methyl-tetradecanoyl, anteiso-C15)  (cytosol)
   Genes: EUHG_RS10735

98. anteisoheptadecanoyl-glycerol-3-phosphate O-acyltransferase, EC 2.3.1.15
   fa12coa,Anteiso-C17:0 CoA Anteisoheptadecanoyl-CoA + Glycerol 3-phosphate -> 1-anteisoheptadecanoyl-sn-glycerol 3-phosphate (14-methyl-hexadecanoyl, anteiso-C17) + CoA  (cytosol)
   Genes: (WP_001272796.1 or EUHG_RS11475) or (EUHG_RS16735 and EUHG_RS03285)

99. anteisoheptadecanoyl-1-acylglycerol-3-phosphate O-acyltransferase, EC 2.3.1.51
   1-anteisoheptadecanoyl-sn-glycerol 3-phosphate (14-methyl-hexadecanoyl, anteiso-C17) + fa12coa,Anteiso-C17:0 CoA Anteisoheptadecanoyl-CoA -> CoA + 1,2-dianteisoheptadecanoyl-sn-glycerol 3-phosphate (14-methyl-hexadecanoyl, anteiso-C17)  (cytosol)
   Genes: WP_000965703.1 or EUHG_RS16915

100. anteisoheptadecanoyl-phosphatidate cytidylyltransferase, EC 2.7.7.41
   CTP + H+ + 1,2-dianteisoheptadecanoyl-sn-glycerol 3-phosphate (14-methyl-hexadecanoyl, anteiso-C17) -> CDP-1,2-dianteisoheptadecanoylglycerol (14-methyl-hexadecanoyl, anteiso-C17) + Diphosphate  (cytosol)
   Genes: EUHG_RS01700 or EUHG_RS08710 or WP_000922446.1

101. anteisoheptadecanoyl-CDPdiacylglycerolsn-glycerol-3-phosphate 3-phosphatidyltransferase, EC 2.7.8.5
   CDP-1,2-dianteisoheptadecanoylglycerol (14-methyl-hexadecanoyl, anteiso-C17) + Glycerol 3-phosphate -> CMP + H+ + Phosphatidylglycerophosphate (14-methyl-hexadecanoyl, anteiso-C17)  (cytosol)
   Genes: EUHG_RS01705 or WP_001160187.1 or EUHG_RS22850

102. anteisoheptadecanoyl-Phosphatidylglycerophosphate phosphohydrolase, EC 3.1.3.27
   H2O + Phosphatidylglycerophosphate (14-methyl-hexadecanoyl, anteiso-C17) -> Phosphatidylglycerol (14-methyl-hexadecanoyl, anteiso-C17) + phosphate  (cytosol)
   Genes: (WP_000154044.1 or EUHG_RS07465) or (EUHG_RS02190 or WP_001256538.1)

103. anteisoheptadecanoyl-CDPdiacylglycerol-serine O-phosphatidyltransferase, EC 2.7.8.8
   CDP-1,2-dianteisoheptadecanoylglycerol (14-methyl-hexadecanoyl, anteiso-C17) + L-serine -> CMP + H+ + Phosphatidylserine (14-methyl-hexadecanoyl, anteiso-C17)  (cytosol)
   Genes: EUHG_RS19395